One subsystem of Path2Models BMID000000141806, a genome-scale metabolic model of Parachlamydia acanthamoebae (strain UV7): 3 reactions and 4 genes.
The model assigns no subsystems; reactions are grouped by the KEGG pathway of their KEGG reaction, so a group may be only a fragment of its pathway. Arrows are two-way because the pipeline did not curate directions.

- H(+) + CoA + ADP <-> ATP + 3'-dephospho-CoA(2-) in the intracellular. ATP:dephospho-CoA 3'-phosphotransferase (EC 2.7.1.24), encoded by PUV_06680.
- CoA + apo-[acyl-carrier protein] <-> adenosine 3',5'-bisphosphate + holo-[acyl-carrier protein] in the intracellular. CoA:apo-[acyl-carrier-protein] pantetheinephosphotransferase (EC 2.7.8.-, 2.7.8.7), encoded by PUV_20210 or PUV_27760.
- 3-methyl-2-oxobutanoate + L-glutamate <-> L-valine zwitterion + 2-oxoglutarate in the intracellular. L-Valine:2-oxoglutarate aminotransferase (EC 2.6.1.42, 2.6.1.6), encoded by PUV_27590.

Genes: PUV_06680, PUV_20210, PUV_27760, PUV_27590

Subsystem: Pantothenate and CoA biosynthesis